One subsystem of KBase model GCF_000013985.1, a genome-scale metabolic model of Sphingopyxis alaskensis RB2256: 11 reactions and 10 genes.
The model file names no subsystems; reactions are grouped by the subsystem or pathway that their identifiers have in BiGG, VMH, KEGG or MetaCyc, so a group may be only a fragment of its pathway.

- NAD + L-Malate <=> NADH + Oxaloacetate + H+ in the cytosol. (S)-malate:NAD+ oxidoreductase (EC 1.1.1.299, 1.1.1.37), encoded by SALA_RS11355. KEGG R00342.
- H2O + Acetyl-CoA + Oxaloacetate => CoA + H+ + Citrate in the cytosol. acetyl-CoA:oxaloacetate C-acetyltransferase (thioester-hydrolysing) (EC 2.3.3.1, 2.3.3.16, 2.3.3.3), encoded by SALA_RS04170. KEGG R00351.
- Citrate <=> H2O + cis-Aconitate in the cytosol. citrate hydro-lyase (cis-aconitate-forming) (EC 4.2.1.3, 4.2.1.4), encoded by SALA_RS10660. KEGG R01325.
- Isocitrate <=> H2O + cis-Aconitate in the cytosol. isocitrate hydro-lyase (cis-aconitate-forming) (EC 4.2.1.3), encoded by SALA_RS10660. KEGG R01900.
- ATP + CoA + Succinate <=> ADP + Phosphate + Succinyl-CoA in the cytosol. Succinate:CoA ligase (ADP-forming) (EC 6.2.1.5), encoded by SALA_RS00895 and SALA_RS11350. KEGG R00405.
- Succinyl-CoA + Dihydrolipoamide <=> CoA + S-Succinyldihydrolipoamide in the cytosol. succinyl-CoA:enzyme N6-(dihydrolipoyl)lysine S-succinyltransferase (EC 2.3.1.61), encoded by SALA_RS11340. KEGG R02570.
- Lipoamide + 3-Carboxy-1-hydroxypropyl-ThPP <=> TPP + S-Succinyldihydrolipoamide in the cytosol. 3-Carboxy-1-hydroxypropyl-ThPP:lipoamde (EC 1.2.4.2), encoded by SALA_RS11345. KEGG R03316.
- 2-Oxoglutarate + TPP + H+ => CO2 + 3-Carboxy-1-hydroxypropyl-ThPP in the cytosol. 2-Oxoglutarate:Thiamin diphosphate 2-oxidoreductase(decarboxylating (EC 1.2.4.2), encoded by SALA_RS11345. KEGG R00621.
- L-Malate <=> H2O + Fumarate in the cytosol. (S)-malate hydro-lyase (fumarate-forming) (EC 4.2.1.2), encoded by SALA_RS01875 or SALA_RS16000. KEGG R01082.
- NADP + Isocitrate <=> NADPH + H+ + Oxalosuccinate in the cytosol. Isocitrate:NADP+ oxidoreductase (decarboxylating) (EC 1.1.1.42), encoded by SALA_RS09975. KEGG R01899.
- H+ + Oxalosuccinate => CO2 + 2-Oxoglutarate in the cytosol. oxalosuccinate carboxy-lyase (2-oxoglutarate-forming) (EC 1.1.1.42, 4.1.1.-), encoded by SALA_RS09975. KEGG R00268.

Subsystem: Citrate cycle (TCA cycle)